Glycolysis / Gluconeogenesis in Intestinimonas butyriciproducens (metagenomic species pangenome msp_0364)
Subsystem of Gut microbiome atlas model msp_0364, a genome-scale metabolic model of Intestinimonas butyriciproducens (metagenomic species pangenome msp_0364). It holds 16 reactions.
The model file names no subsystems; reactions are grouped by the subsystem or pathway that their identifiers have in BiGG, VMH, KEGG or MetaCyc, so a group may be only a fragment of its pathway.

- ATP + Oxaloacetate + H+ → ADP + CO2 + Phosphoenolpyruvate in the cytosol. ATP:oxaloacetate carboxy-lyase (transphosphorylating) (EC 4.1.1.49), no gene assigned.
- ADP + Phosphoenolpyruvate → ATP + Pyruvate in the cytosol. ATP:pyruvate O2-phosphotransferase (EC 2.7.1.40), no gene assigned.
- Pyruvate + TPP + H+ → CO2 + 2-Hydroxyethyl-ThPP in the cytosol. pyruvate:thiamin diphosphate acetaldehydetransferase (EC 1.2.4.1, 2.2.1.6, 4.1.1.1), no gene assigned.
- CoA + Pyruvate + 2 Oxidizedferredoxin → CO2 + Acetyl-CoA + 2 H+ + 2 Reducedferredoxin in the cytosol. pyruvate:ferredoxin 2-oxidoreductase (CoA-acetylating) (EC 1.2.7.1), no gene assigned.
- 2-Phospho-D-glycerate ⇌ H2O + Phosphoenolpyruvate in the cytosol. 2-Phospho-D-glycerate hydro-lyase (EC 4.2.1.11), no gene assigned.
- NAD + Ethanol ⇌ NADH + H+ + Acetaldehyde in the cytosol. Ethanol:NAD+ oxidoreductase (EC 1.1.1.1, 1.1.1.71), no gene assigned.
- H2O + NAD + Acetaldehyde → NADH + Acetate + 2 H+ in the cytosol. Acetaldehyde:NAD+ oxidoreductase (EC 1.2.1.3, 1.2.1.5), no gene assigned.
- Glucose-1-phosphate ⇌ D-glucose-6-phosphate in the cytosol. alpha-D-Glucose 1-phosphate 1,6-phosphomutase (EC 5.4.2.2, 5.4.2.5), no gene assigned.
- D-glucose-6-phosphate ⇌ beta-D-Glucose 6-phosphate in the cytosol. alpha-D-Glucose 6-phosphate ketol-isomerase (EC 5.1.3.15, 5.3.1.9), no gene assigned.
- beta-D-Glucose 6-phosphate ⇌ D-fructose-6-phosphate in the cytosol. beta-D-Glucose 6-phosphate ketol-isomerase (EC 5.3.1.9), no gene assigned.
- Glyceraldehyde3-phosphate ⇌ Glycerone-phosphate in the cytosol. D-Glyceraldehyde-3-phosphate ketol-isomerase (EC 5.3.1.1), no gene assigned.
- NAD + Phosphate + Glyceraldehyde3-phosphate ⇌ NADH + 1,3-Bisphospho-D-glycerate in the cytosol. D-Glyceraldehyde-3-phosphate:NAD+ oxidoreductase(phosphorylating) (EC 1.2.1.12, 1.2.1.13, 1.2.1.59), no gene assigned.
- ADP + 1,3-Bisphospho-D-glycerate → ATP + H+ + 3-Phosphoglycerate in the cytosol. ATP:3-phospho-D-glycerate 1-phosphotransferase (EC 2.7.2.3), no gene assigned.
- 2-Phospho-D-glycerate ⇌ 3-Phosphoglycerate in the cytosol. 2-Phospho-D-glycerate 2,3-phosphomutase (EC 5.4.2.1, 5.4.2.4), no gene assigned.
- D-Glucose ⇌ beta-D-Glucose in the cytosol. alpha-D-Glucose 1-epimerase (EC 5.1.3.3), no gene assigned.
- ATP + beta-D-Glucose → ADP + beta-D-Glucose 6-phosphate in the cytosol. ATP:D-glucose 6-phosphotransferase (EC 2.7.1.1, 2.7.1.2), no gene assigned.